# Biosynthesis of secondary metabolites - Variovorax paradoxus B4 (part 1 of 3)
KEGG pathway vpd01110
Organism: Variovorax paradoxus B4 (Prokaryotes > Bacteria > Betaproteobacteria > Variovorax)
Projected from a reference pathway through KEGG orthologs, so not all of it need apply to this organism.
Class: Pathway map

[Valine/isoleucine biosynthesis, pyruvate => valine / 2-oxobutanoate => isoleucine (module M00019, complete in this genome)]
(1) Pyruvate <=> (S)-2-Acetolactate. (S)-2-Acetolactate + CO2 <=> 2 Pyruvate (R00226, EC 2.2.1.6). Catalysed by acetolactate synthase I/II/III large subunit: VAPA_1c03780, ilvB (VAPA_1c19580), ilvI1 (VAPA_1c21760), VAPA_1c22620, ilvI2 (VAPA_1c25070), VAPA_1c32540; acetolactate synthase I/III small subunit: ilvH (VAPA_1c25080).
(2) (S)-2-Acetolactate <=> 3-Hydroxy-3-methyl-2-oxobutanoic acid (R05071, EC 1.1.1.86). Catalysed by ketol-acid reductoisomerase: ilvC (VAPA_1c25100).
(3) 3-Hydroxy-3-methyl-2-oxobutanoic acid <=> (R)-2,3-Dihydroxy-3-methylbutanoate. (R)-2,3-Dihydroxy-3-methylbutanoate + NADP+ <=> 3-Hydroxy-3-methyl-2-oxobutanoic acid + NADPH + H+ (R04440, EC 1.1.1.86). Catalysed by ketol-acid reductoisomerase: ilvC.
Alternative to steps 2-3: (S)-2-Acetolactate => (R)-2,3-Dihydroxy-3-methylbutanoate. (R)-2,3-Dihydroxy-3-methylbutanoate + NADP+ <=> (S)-2-Acetolactate + NADPH + H+ (R04439, EC 1.1.1.86). Catalysed by ketol-acid reductoisomerase: ilvC.
(4) (R)-2,3-Dihydroxy-3-methylbutanoate <=> 3-Methyl-2-oxobutanoic acid. (R)-2,3-Dihydroxy-3-methylbutanoate <=> 3-Methyl-2-oxobutanoic acid + H2O (R04441, EC 4.2.1.9). Catalysed by dihydroxy-acid dehydratase: ilvD1 (VAPA_1c02920), ilvD3 (VAPA_1c30230), ilvD4 (VAPA_1c33100).
(5) 3-Methyl-2-oxobutanoic acid <=> L-Valine. L-Valine + 2-Oxoglutarate <=> 3-Methyl-2-oxobutanoic acid + L-Glutamate (R01214, EC 2.6.1.42). Catalysed by branched-chain amino acid aminotransferase: ilvE (VAPA_1c03110), VAPA_1c54540.
(6) New starting compound: 2-Oxobutanoate <=> (S)-2-Aceto-2-hydroxybutanoate. Pyruvate + 2-Oxobutanoate <=> (S)-2-Aceto-2-hydroxybutanoate + CO2 (R08648, EC 2.2.1.6). Catalysed by acetolactate synthase I/II/III large subunit: VAPA_1c03780, ilvB, ilvI1, VAPA_1c22620, ilvI2, VAPA_1c32540; acetolactate synthase I/III small subunit: ilvH.
(7) (S)-2-Aceto-2-hydroxybutanoate <=> (R)-3-Hydroxy-3-methyl-2-oxopentanoate (R05069, EC 1.1.1.86). Catalysed by ketol-acid reductoisomerase: ilvC.
(8) (R)-3-Hydroxy-3-methyl-2-oxopentanoate <=> (R)-2,3-Dihydroxy-3-methylpentanoate. (R)-2,3-Dihydroxy-3-methylpentanoate + NADP+ <=> (R)-3-Hydroxy-3-methyl-2-oxopentanoate + NADPH + H+ (R05068, EC 1.1.1.86). Catalysed by ketol-acid reductoisomerase: ilvC.
(9) (R)-2,3-Dihydroxy-3-methylpentanoate <=> (S)-3-Methyl-2-oxopentanoic acid. (R)-2,3-Dihydroxy-3-methylpentanoate <=> (S)-3-Methyl-2-oxopentanoic acid + H2O (R05070, EC 4.2.1.9). Catalysed by dihydroxy-acid dehydratase: ilvD1, ilvD3, ilvD4.
(10) (S)-3-Methyl-2-oxopentanoic acid <=> L-Isoleucine. L-Isoleucine + 2-Oxoglutarate <=> (S)-3-Methyl-2-oxopentanoic acid + L-Glutamate (R02199, EC 2.6.1.42). Catalysed by branched-chain amino acid aminotransferase: ilvE, VAPA_1c54540.

[Histidine biosynthesis, PRPP => histidine (module M00026, complete in this genome)]
(1) 5-Phospho-alpha-D-ribose 1-diphosphate <=> 1-(5-Phospho-D-ribosyl)-ATP. 1-(5-Phospho-D-ribosyl)-ATP + Diphosphate <=> ATP + 5-Phospho-alpha-D-ribose 1-diphosphate (R01071, EC 2.4.2.17). Catalysed by ATP phosphoribosyltransferase: hisG (VAPA_1c12230); ATP phosphoribosyltransferase regulatory subunit: hisZ (VAPA_1c23770).
(2) 1-(5-Phospho-D-ribosyl)-ATP <=> Phosphoribosyl-AMP. 1-(5-Phospho-D-ribosyl)-ATP + H2O <=> Phosphoribosyl-AMP + Diphosphate (R04035, EC 3.6.1.31). Catalysed by phosphoribosyl-ATP pyrophosphohydrolase: hisE (VAPA_1c12360).
(3) Phosphoribosyl-AMP <=> 5-(5-Phospho-D-ribosylaminoformimino)-1-(5-phosphoribosyl)-imidazole-4-carboxamide. Phosphoribosyl-AMP + H2O <=> 5-(5-Phospho-D-ribosylaminoformimino)-1-(5-phosphoribosyl)-imidazole-4-carboxamide (R04037, EC 3.5.4.19). Catalysed by phosphoribosyl-AMP cyclohydrolase: hisI (VAPA_1c12350).
(4) 5-(5-Phospho-D-ribosylaminoformimino)-1-(5-phosphoribosyl)-imidazole-4-carboxamide <=> N-(5'-Phospho-D-1'-ribulosylformimino)-5-amino-1-(5''-phospho-D-ribosyl)-4-imidazolecarboxamide (R04640, EC 5.3.1.16). Catalysed by phosphoribosylformimino-5-aminoimidazole carboxamide ribotide isomerase: hisA (VAPA_1c12290); phosphoribosyl isomerase A: VAPA_1c31330.
(5) N-(5'-Phospho-D-1'-ribulosylformimino)-5-amino-1-(5''-phospho-D-ribosyl)-4-imidazolecarboxamide <=> D-erythro-1-(Imidazol-4-yl)glycerol 3-phosphate. N-(5'-Phospho-D-1'-ribulosylformimino)-5-amino-1-(5''-phospho-D-ribosyl)-4-imidazolecarboxamide + L-Glutamine <=> D-erythro-1-(Imidazol-4-yl)glycerol 3-phosphate + 1-(5'-Phosphoribosyl)-5-amino-4-imidazolecarboxamide + L-Glutamate (R04558, EC 4.3.2.10). Catalysed by imidazole glycerol-phosphate synthase subunit HisF: hisF (VAPA_1c12340); imidazole glycerol-phosphate synthase subunit HisH: hisH (VAPA_1c12280).
(6) D-erythro-1-(Imidazol-4-yl)glycerol 3-phosphate <=> 3-(Imidazol-4-yl)-2-oxopropyl phosphate. D-erythro-1-(Imidazol-4-yl)glycerol 3-phosphate <=> 3-(Imidazol-4-yl)-2-oxopropyl phosphate + H2O (R03457, EC 4.2.1.19). Catalysed by imidazoleglycerol-phosphate dehydratase: hisB (VAPA_1c12270).
(7) 3-(Imidazol-4-yl)-2-oxopropyl phosphate <=> L-Histidinol phosphate. L-Histidinol phosphate + 2-Oxoglutarate <=> 3-(Imidazol-4-yl)-2-oxopropyl phosphate + L-Glutamate (R03243, EC 2.6.1.9). Catalysed by histidinol-phosphate aminotransferase: hisC1 (VAPA_1c12260), hisC2 (VAPA_1c15710), hisC3 (VAPA_1c22430), VAPA_1c24260, VAPA_1c29970.
(8) L-Histidinol phosphate <=> L-Histidinol. L-Histidinol phosphate + H2O <=> L-Histidinol + Orthophosphate (R03013, EC 3.1.3.15). Catalysed by histidinol-phosphatase: VAPA_1c10340.
(9) L-Histidinol <=> L-Histidinal. L-Histidinol + NAD+ <=> L-Histidinal + NADH + H+ (R03012, EC 1.1.1.23). Catalysed by histidinol dehydrogenase: hisD (VAPA_1c12240).
(10) L-Histidinal <=> L-Histidine. L-Histidinal + H2O + NAD+ <=> L-Histidine + NADH + H+ (R01163, EC 1.1.1.23). Catalysed by histidinol dehydrogenase: hisD.

[Heme biosynthesis, plants and bacteria, glutamate => heme (module M00121, complete in this genome)]
(1) L-Glutamate <=> L-Glutamyl-tRNA(Glu). tRNA(Glu) + L-Glutamate + ATP <=> L-Glutamyl-tRNA(Glu) + Diphosphate + AMP (R05578, EC 6.1.1.17). Catalysed by glutamyl-tRNA synthetase: gltX (VAPA_1c38870).
(2) L-Glutamyl-tRNA(Glu) <=> (S)-4-Amino-5-oxopentanoate. L-Glutamyl-tRNA(Glu) + NADPH + H+ <=> (S)-4-Amino-5-oxopentanoate + tRNA(Glu) + NADP+ (R04109, EC 1.2.1.70). Catalysed by glutamyl-tRNA reductase: hemA (VAPA_1c43620).
(3) (S)-4-Amino-5-oxopentanoate <=> 5-Aminolevulinate. 5-Aminolevulinate <=> (S)-4-Amino-5-oxopentanoate (R02272, EC 5.4.3.8). Catalysed by glutamate-1-semialdehyde 2,1-aminomutase: VAPA_1c25430, hemL (VAPA_1c47690).
(4) 5-Aminolevulinate <=> Porphobilinogen. 2 5-Aminolevulinate <=> Porphobilinogen + 2 H2O (R00036, EC 4.2.1.24). Catalysed by porphobilinogen synthase: hemB (VAPA_1c51080).
(5) Porphobilinogen <=> Hydroxymethylbilane. 4 Porphobilinogen + H2O <=> Hydroxymethylbilane + 4 Ammonia (R00084, EC 2.5.1.61). Catalysed by hydroxymethylbilane synthase: hemC (VAPA_1c14670).
(6) Hydroxymethylbilane <=> Uroporphyrinogen III. Hydroxymethylbilane <=> Uroporphyrinogen III + H2O (R03165, EC 4.2.1.75). Catalysed by uroporphyrinogen-III synthase: hemD (VAPA_1c14680).
(7) Uroporphyrinogen III <=> Coproporphyrinogen III. Uroporphyrinogen III <=> Coproporphyrinogen III + 4 CO2 (R03197, EC 4.1.1.37). Catalysed by uroporphyrinogen decarboxylase: hemE (VAPA_1c07820).
(8) Coproporphyrinogen III <=> Protoporphyrinogen IX. Coproporphyrinogen III + Oxygen <=> Protoporphyrinogen IX + 2 CO2 + 2 H2O (R03220, EC 1.3.3.3). Catalysed by coproporphyrinogen III oxidase: hemF (VAPA_1c28610). Alternatively: Coproporphyrinogen III + 2 S-Adenosyl-L-methionine <=> Protoporphyrinogen IX + 2 CO2 + 2 L-Methionine + 2 5'-Deoxyadenosine (R06895, EC 1.3.98.3). Catalysed by oxygen-independent coproporphyrinogen III oxidase: hemN (VAPA_1c27280).
(9) Protoporphyrinogen IX => Protoporphyrin. Protoporphyrinogen IX + 3 Acceptor <=> Protoporphyrin + 3 Reduced acceptor (R12605, EC 1.3.99.-). Catalysed by protoporphyrinogen IX oxidase: VAPA_1c51070.
(10) Protoporphyrin <=> Heme. Protoporphyrin + Fe2+ <=> Heme + 2 H+ (R00310, EC 4.98.1.1). Catalysed by protoporphyrin/coproporphyrin ferrochelatase: hemH (VAPA_1c30570).

[Riboflavin biosynthesis, plants and bacteria, GTP => riboflavin/FMN/FAD (module M00125, complete in this genome)]
(1) GTP <=> 2,5-Diamino-6-(5-phospho-D-ribosylamino)pyrimidin-4(3H)-one. GTP + 4 H2O <=> Formate + 2,5-Diamino-6-(5-phospho-D-ribosylamino)pyrimidin-4(3H)-one + 2 Orthophosphate (R00425, EC 3.5.4.25). Catalysed by 3,4-dihydroxy 2-butanone 4-phosphate synthase / GTP cyclohydrolase II: ribB (VAPA_1c31780).
(2) 2,5-Diamino-6-(5-phospho-D-ribosylamino)pyrimidin-4(3H)-one <=> 5-Amino-6-(5'-phosphoribosylamino)uracil. 2,5-Diamino-6-(5-phospho-D-ribosylamino)pyrimidin-4(3H)-one + H2O <=> 5-Amino-6-(5'-phosphoribosylamino)uracil + Ammonia (R03459, EC 3.5.4.26). Catalysed by diaminohydroxyphosphoribosylaminopyrimidine deaminase / 5-amino-6-(5-phosphoribosylamino)uracil reductase: ribD (VAPA_1c31760).
(3) 5-Amino-6-(5'-phosphoribosylamino)uracil <=> 5-Amino-6-(5'-phospho-D-ribitylamino)uracil. 5-Amino-6-(5'-phospho-D-ribitylamino)uracil + NADP+ <=> 5-Amino-6-(5'-phosphoribosylamino)uracil + NADPH + H+ (R03458, EC 1.1.1.193). Catalysed by diaminohydroxyphosphoribosylaminopyrimidine deaminase / 5-amino-6-(5-phosphoribosylamino)uracil reductase: ribD.
(4) 5-Amino-6-(5'-phospho-D-ribitylamino)uracil <=> 5-Amino-6-(1-D-ribitylamino)uracil. 5-Amino-6-(5'-phospho-D-ribitylamino)uracil + H2O <=> 5-Amino-6-(1-D-ribitylamino)uracil + Orthophosphate (R07280, EC 3.1.3.104). Catalysed by FMN hydrolase / 5-amino-6-(5-phospho-D-ribitylamino)uracil phosphatase: VAPA_1c30560.
(5) New starting compound: D-Ribulose 5-phosphate <=> L-3,4-Dihydroxybutan-2-one 4-phosphate. D-Ribulose 5-phosphate <=> L-3,4-Dihydroxybutan-2-one 4-phosphate + Formate (R07281, EC 4.1.99.12). Catalysed by 3,4-dihydroxy 2-butanone 4-phosphate synthase / GTP cyclohydrolase II: ribB.
(6) 5-Amino-6-(1-D-ribitylamino)uracil + L-3,4-Dihydroxybutan-2-one 4-phosphate <=> 6,7-Dimethyl-8-(D-ribityl)lumazine. 5-Amino-6-(1-D-ribitylamino)uracil + L-3,4-Dihydroxybutan-2-one 4-phosphate <=> 6,7-Dimethyl-8-(D-ribityl)lumazine + 2 H2O + Orthophosphate (R04457, EC 2.5.1.78). Catalysed by 6,7-dimethyl-8-ribityllumazine synthase: ribH1 (VAPA_1c19470), ribH2 (VAPA_1c31790).
(7) 6,7-Dimethyl-8-(D-ribityl)lumazine <=> Riboflavin. 2 6,7-Dimethyl-8-(D-ribityl)lumazine <=> Riboflavin + 5-Amino-6-(1-D-ribitylamino)uracil (R00066, EC 2.5.1.9). Catalysed by riboflavin synthase: ribE (VAPA_1c31770).
(8) Riboflavin <=> FMN. ATP + Riboflavin <=> ADP + FMN (R00549, EC 2.7.1.26). Catalysed by riboflavin kinase / FMN adenylyltransferase: ribF (VAPA_1c13360).
(9) FMN <=> FAD. ATP + FMN <=> Diphosphate + FAD (R00161, EC 2.7.7.2). Catalysed by riboflavin kinase / FMN adenylyltransferase: ribF.

[Shikimate pathway, phosphoenolpyruvate + erythrose-4P => chorismate (module M00022, complete in this genome)]
(1) Phosphoenolpyruvate + D-Erythrose 4-phosphate <=> 2-Dehydro-3-deoxy-D-arabino-heptonate 7-phosphate. Phosphoenolpyruvate + D-Erythrose 4-phosphate + H2O <=> 2-Dehydro-3-deoxy-D-arabino-heptonate 7-phosphate + Orthophosphate (R01826, EC 2.5.1.54). Catalysed by 3-deoxy-7-phosphoheptulonate synthase: aroG (VAPA_1c09960), aroG (VAPA_2c01630).
(2) 2-Dehydro-3-deoxy-D-arabino-heptonate 7-phosphate <=> 3-Dehydroquinate. 2-Dehydro-3-deoxy-D-arabino-heptonate 7-phosphate <=> 3-Dehydroquinate + Orthophosphate (R03083, EC 4.2.3.4). Catalysed by 3-dehydroquinate synthase: aroB (VAPA_1c12050).
(3) 3-Dehydroquinate <=> 3-Dehydroshikimate. 3-Dehydroquinate <=> 3-Dehydroshikimate + H2O (R03084, EC 4.2.1.10). Catalysed by 3-dehydroquinate dehydratase II: aroQ (VAPA_1c17950).
(4) 3-Dehydroshikimate <=> Shikimate. Shikimate + NADP+ <=> 3-Dehydroshikimate + NADPH + H+ (R02413, EC 1.1.1.25). Catalysed by shikimate dehydrogenase: aroE (VAPA_1c09870).
(5) Shikimate <=> Shikimate 3-phosphate. ATP + Shikimate <=> ADP + Shikimate 3-phosphate (R02412, EC 2.7.1.71). Catalysed by shikimate kinase: aroK (VAPA_1c12040).
(6) Shikimate 3-phosphate <=> 5-O-(1-Carboxyvinyl)-3-phosphoshikimate. Phosphoenolpyruvate + Shikimate 3-phosphate <=> Orthophosphate + 5-O-(1-Carboxyvinyl)-3-phosphoshikimate (R03460, EC 2.5.1.19). Catalysed by 3-phosphoshikimate 1-carboxyvinyltransferase: aroA (VAPA_1c17100).
(7) 5-O-(1-Carboxyvinyl)-3-phosphoshikimate <=> Chorismate. 5-O-(1-Carboxyvinyl)-3-phosphoshikimate <=> Chorismate + Orthophosphate (R01714, EC 4.2.3.5). Catalysed by chorismate synthase: aroC (VAPA_1c34490).

[Tryptophan biosynthesis, chorismate => tryptophan (module M00023, complete in this genome)]
(1) Chorismate <=> Anthranilate. Chorismate + Ammonia <=> Anthranilate + Pyruvate + H2O (R00985, EC 4.1.3.27). Catalysed by anthranilate synthase component I: trpE (VAPA_1c07230); anthranilate synthase component II: trpG (VAPA_1c07250). Alternatively: Chorismate + L-Glutamine <=> Anthranilate + Pyruvate + L-Glutamate (R00986, EC 4.1.3.27). Catalysed by anthranilate synthase component I: trpE; anthranilate synthase component II: trpG.
(2) Anthranilate <=> N-(5-Phospho-D-ribosyl)anthranilate. N-(5-Phospho-D-ribosyl)anthranilate + Diphosphate <=> Anthranilate + 5-Phospho-alpha-D-ribose 1-diphosphate (R01073, EC 2.4.2.18). Catalysed by anthranilate phosphoribosyltransferase: trpD (VAPA_1c07280).
(3) N-(5-Phospho-D-ribosyl)anthranilate <=> 1-(2-Carboxyphenylamino)-1-deoxy-D-ribulose 5-phosphate (R03509, EC 5.3.1.24). Catalysed by phosphoribosylanthranilate isomerase: trpF (VAPA_1c15090); phosphoribosyl isomerase A: VAPA_1c31330.
(4) 1-(2-Carboxyphenylamino)-1-deoxy-D-ribulose 5-phosphate <=> Indoleglycerol phosphate. 1-(2-Carboxyphenylamino)-1-deoxy-D-ribulose 5-phosphate <=> Indoleglycerol phosphate + CO2 + H2O (R03508, EC 4.1.1.48). Catalysed by indole-3-glycerol phosphate synthase: trpC (VAPA_1c07290).
(5) Indoleglycerol phosphate <=> L-Tryptophan. L-Serine + Indoleglycerol phosphate <=> L-Tryptophan + D-Glyceraldehyde 3-phosphate + H2O (R02722, EC 4.2.1.20). Catalysed by tryptophan synthase alpha chain: trpA (VAPA_1c15070); tryptophan synthase beta chain: trpB (VAPA_1c15080).

[Glyoxylate cycle (module M00012, complete in this genome)]
(1) Acetyl-CoA + Oxaloacetate <=> Citrate. Citrate + CoA <=> Acetyl-CoA + H2O + Oxaloacetate (R00351, EC 2.3.3.1, 2.3.3.5). Catalysed by citrate synthase: VAPA_1c13860, gltA (VAPA_1c15180), VAPA_1c49900, VAPA_2c01290, VAPA_2c02410; 2-methylcitrate synthase: prpC (VAPA_1c33530).
(2) Citrate <=> cis-Aconitate. Citrate <=> cis-Aconitate + H2O (R01325, EC 4.2.1.3). Catalysed by aconitate hydratase 2 / 2-methylisocitrate dehydratase: acnB (VAPA_1c15290); aconitate hydratase A / 2-methylisocitrate dehydratase: acn (VAPA_1c15330).
(3) cis-Aconitate <=> Isocitrate. Isocitrate <=> cis-Aconitate + H2O (R01900, EC 4.2.1.3). Catalysed by aconitate hydratase 2 / 2-methylisocitrate dehydratase: acnB; aconitate hydratase A / 2-methylisocitrate dehydratase: acn.
(4) Isocitrate <=> Glyoxylate. Isocitrate <=> Succinate + Glyoxylate (R00479, EC 4.1.3.1). Catalysed by isocitrate/methylisocitrate lyase: aceA (VAPA_1c19640).
(5) Acetyl-CoA + Glyoxylate <=> (S)-Malate. (S)-Malate + CoA <=> Acetyl-CoA + H2O + Glyoxylate (R00472, EC 2.3.3.9). Catalysed by malate synthase: glcB (VAPA_1c05300).
(6) (S)-Malate <=> Oxaloacetate. (S)-Malate + NAD+ <=> Oxaloacetate + NADH + H+ (R00342, EC 1.1.1.37). Catalysed by malate dehydrogenase: mdh (VAPA_1c15250).

[Threonine biosynthesis, aspartate => homoserine => threonine (module M00018, complete in this genome)]
(1) L-Aspartate <=> 4-Phospho-L-aspartate. ATP + L-Aspartate <=> ADP + 4-Phospho-L-aspartate (R00480, EC 2.7.2.4). Catalysed by aspartate kinase: VAPA_1c31540.
(2) 4-Phospho-L-aspartate <=> L-Aspartate 4-semialdehyde. L-Aspartate 4-semialdehyde + Orthophosphate + NADP+ <=> 4-Phospho-L-aspartate + NADPH + H+ (R02291, EC 1.2.1.11). Catalysed by aspartate-semialdehyde dehydrogenase: asd (VAPA_1c15120).
(3) L-Aspartate 4-semialdehyde <=> L-Homoserine. L-Homoserine + NAD+ <=> L-Aspartate 4-semialdehyde + NADH + H+ (R01773, EC 1.1.1.3). Catalysed by homoserine dehydrogenase: hom1 (VAPA_1c19160), hom2 (VAPA_1c21570). Alternatively: L-Homoserine + NADP+ <=> L-Aspartate 4-semialdehyde + NADPH + H+ (R01775, EC 1.1.1.3). Catalysed by homoserine dehydrogenase: hom1, hom2.
(4) L-Homoserine <=> O-Phospho-L-homoserine. ATP + L-Homoserine <=> ADP + O-Phospho-L-homoserine (R01771, EC 2.7.1.39). Catalysed by homoserine kinase type II: thrB (VAPA_1c16350).
(5) O-Phospho-L-homoserine <=> L-Threonine. O-Phospho-L-homoserine + H2O <=> L-Threonine + Orthophosphate (R01466, EC 4.2.3.1). Catalysed by threonine synthase: thrC (VAPA_1c19170), VAPA_1c43930.

[Pantothenate biosynthesis, valine/L-aspartate => pantothenate (module M00119, complete in this genome)]
(1) L-Valine <=> 3-Methyl-2-oxobutanoic acid. Reaction R01214 (ilvE, VAPA_1c54540), as in step 5 of module M00019.
(2) 3-Methyl-2-oxobutanoic acid <=> 2-Dehydropantoate. 5,10-Methylenetetrahydrofolate + 3-Methyl-2-oxobutanoic acid + H2O <=> Tetrahydrofolate + 2-Dehydropantoate (R01226, EC 2.1.2.11). Catalysed by 3-methyl-2-oxobutanoate hydroxymethyltransferase: panB (VAPA_1c42480).
(3) 2-Dehydropantoate <=> (R)-Pantoate. (R)-Pantoate + NADP+ <=> 2-Dehydropantoate + NADPH + H+ (R02472, EC 1.1.1.169). Catalysed by 2-dehydropantoate 2-reductase: VAPA_1c02890, VAPA_1c25850, VAPA_1c32620, VAPA_1c46570, VAPA_1c51380.
(4) New starting compound: L-Aspartate <=> beta-Alanine. L-Aspartate <=> beta-Alanine + CO2 (R00489, EC 4.1.1.11). Catalysed by aspartate 1-decarboxylase: panD (VAPA_2c12680).
(5) (R)-Pantoate + beta-Alanine <=> Pantothenate. ATP + (R)-Pantoate + beta-Alanine <=> AMP + Diphosphate + Pantothenate (R02473, EC 6.3.2.1). Catalysed by pantoate--beta-alanine ligase: panC (VAPA_1c42490).

[Trehalose biosynthesis, D-glucose-1P => trehalose (module M00565, complete in this genome)]
(1) D-Glucose 1-phosphate <=> ADP-glucose. ATP + D-Glucose 1-phosphate <=> Diphosphate + ADP-glucose (R00948, EC 2.7.7.27). Catalysed by glucose-1-phosphate adenylyltransferase: glgC (VAPA_1c04930).
(2) ADP-glucose <=> Amylose. ADP-glucose + Amylose <=> ADP + Amylose (R02421, EC 2.4.1.21). Catalysed by starch synthase: glgA (VAPA_1c04920).
(3) Amylose <=> Starch (R02110, EC 2.4.1.18). Catalysed by 1,4-alpha-glucan branching enzyme: glgB1 (VAPA_1c04950), glgB2 (VAPA_1c21090).
(4) Starch <=> Maltodextrin. Starch + n H2O <=> (n+1) Maltodextrin (R11261, EC 3.2.1.68). Catalysed by isoamylase: glgX2 (VAPA_1c21130).
(5) Maltodextrin <=> 1-alpha-D-[(1->4)-alpha-D-Glucosyl](n-1)-alpha-D-glucopyranoside. Reaction R01824. No gene is listed for this step.
(6) 1-alpha-D-[(1->4)-alpha-D-Glucosyl](n-1)-alpha-D-glucopyranoside <=> alpha,alpha-Trehalose. 1-alpha-D-[(1->4)-alpha-D-Glucosyl](n-1)-alpha-D-glucopyranoside + H2O <=> alpha,alpha-Trehalose + Maltodextrin (R11256, EC 3.2.1.141). Catalysed by maltooligosyltrehalose trehalohydrolase: treZ (VAPA_1c21140).

[Leucine biosynthesis, 2-oxoisovalerate => 2-oxoisocaproate (module M00432, complete in this genome)]
(1) 3-Methyl-2-oxobutanoic acid + Acetyl-CoA <=> alpha-Isopropylmalate. alpha-Isopropylmalate + CoA <=> Acetyl-CoA + 3-Methyl-2-oxobutanoic acid + H2O (R01213, EC 2.3.3.13). Catalysed by 2-isopropylmalate synthase: leuA1 (VAPA_1c25120), leuA2 (VAPA_1c25130).
(2) alpha-Isopropylmalate <=> (2R,3S)-3-Isopropylmalate. alpha-Isopropylmalate <=> 2-Isopropylmaleate + H2O (R03968, EC 4.2.1.33). Catalysed by 3-isopropylmalate/(R)-2-methylmalate dehydratase large subunit: leuC1 (VAPA_1c08590), leuC2 (VAPA_1c15150), leuC (VAPA_2c09610); 3-isopropylmalate/(R)-2-methylmalate dehydratase small subunit: leuD1 (VAPA_1c08600), leuD2 (VAPA_1c15140), leuD (VAPA_2c09620). Then: (2R,3S)-3-Isopropylmalate <=> 2-Isopropylmaleate + H2O (R04001, EC 4.2.1.33). Catalysed by 3-isopropylmalate/(R)-2-methylmalate dehydratase large subunit: leuC1, leuC2, leuC; 3-isopropylmalate/(R)-2-methylmalate dehydratase small subunit: leuD1, leuD2, leuD.
(3) (2R,3S)-3-Isopropylmalate => 4-Methyl-2-oxopentanoate. (2R,3S)-3-Isopropylmalate + NAD+ <=> (2S)-2-Isopropyl-3-oxosuccinate + NADH + H+ (R04426, EC 1.1.1.85). Catalysed by 3-isopropylmalate dehydrogenase: leuB (VAPA_1c15130), VAPA_2c01420. Then: 4-Methyl-2-oxopentanoate + CO2 <=> (2S)-2-Isopropyl-3-oxosuccinate (R01652). Non-enzymatic.

[dTDP-L-Rha biosynthesis, Glc-1P => dTDP-L-Rha (module M00793, complete in this genome)]
(1) D-Glucose 1-phosphate <=> dTDP-glucose. dTTP + D-Glucose 1-phosphate <=> Diphosphate + dTDP-glucose (R02328, EC 2.7.7.24). Catalysed by glucose-1-phosphate thymidylyltransferase: rmlA (VAPA_1c08160), rmlA (VAPA_2c00700).
(2) dTDP-glucose <=> dTDP-4-oxo-6-deoxy-D-glucose. dTDP-glucose <=> dTDP-4-oxo-6-deoxy-D-glucose + H2O (R06513, EC 4.2.1.46). Catalysed by dTDP-glucose 4,6-dehydratase: rfbB (VAPA_1c08140), rfbB (VAPA_2c00680).
(3) dTDP-4-oxo-6-deoxy-D-glucose <=> dTDP-4-dehydro-beta-L-rhamnose (R06514, EC 5.1.3.13). Catalysed by dTDP-4-dehydrorhamnose 3,5-epimerase: rmlC (VAPA_1c08170), rmlC (VAPA_2c00710).
(4) dTDP-4-dehydro-beta-L-rhamnose <=> dTDP-L-rhamnose. dTDP-L-rhamnose + NADP+ <=> dTDP-4-dehydro-beta-L-rhamnose + NADPH + H+ (R02777, EC 1.1.1.133). Catalysed by dTDP-4-dehydrorhamnose reductase: rfbD1 (VAPA_1c08150), rfbD (VAPA_2c00690).

[Phenylalanine biosynthesis, chorismate => phenylpyruvate => phenylalanine (module M00024, complete in this genome)]
(1) Chorismate <=> Prephenate (R01715, EC 5.4.99.5). Catalysed by chorismate mutase: VAPA_2c12880; chorismate mutase / prephenate dehydratase: VAPA_1c17120.
(2) Prephenate <=> Phenylpyruvate. Prephenate <=> Phenylpyruvate + H2O + CO2 (R01373, EC 4.2.1.51, 4.2.1.91). Catalysed by cyclohexadienyl dehydratase: pheC (VAPA_1c49230); chorismate mutase / prephenate dehydratase: VAPA_1c17120.
(3) Phenylpyruvate <=> L-Phenylalanine. L-Phenylalanine + 2-Oxoglutarate <=> Phenylpyruvate + L-Glutamate (R00694, EC 2.6.1.1, 2.6.1.57, 2.6.1.9). Catalysed by aspartate aminotransferase: aat1 (VAPA_1c03770), VAPA_2c07380, palB (VAPA_2c11760); histidinol-phosphate aminotransferase: hisC1, hisC2, hisC3, VAPA_1c24260, VAPA_1c29970; aromatic-amino-acid transaminase: VAPA_1c23090, VAPA_2c12050.

[Cysteine biosynthesis, serine => cysteine (module M00021, complete in this genome)]
(1) L-Serine <=> O-Acetyl-L-serine. L-Serine + Acetyl-CoA <=> O-Acetyl-L-serine + CoA (R00586, EC 2.3.1.30). Catalysed by serine O-acetyltransferase: VAPA_1c25820, cysE (VAPA_1c36820).
(2) O-Acetyl-L-serine + Hydrogen sulfide <=> L-Cysteine. O-Acetyl-L-serine + Hydrogen sulfide <=> L-Cysteine + Acetate (R00897, EC 2.5.1.47). Catalysed by cysteine synthase: cysK (VAPA_1c09270).

[Photorespiration (module M00532, partly present)]
(1) D-Ribulose 1,5-bisphosphate <=> 2-Phosphoglycolate + 3-Phospho-D-glycerate. D-Ribulose 1,5-bisphosphate + Oxygen <=> 3-Phospho-D-glycerate + 2-Phosphoglycolate (R03140, EC 4.1.1.39). Catalysed by ribulose-bisphosphate carboxylase large chain: cbbL (VAPA_1c30980); ribulose-bisphosphate carboxylase small chain: cbxS (VAPA_1c30970).
(2) 2-Phosphoglycolate <=> Glycolate. 2-Phosphoglycolate + H2O <=> Glycolate + Orthophosphate (R01334, EC 3.1.3.18). Catalysed by phosphoglycolate phosphatase: VAPA_1c07210, VAPA_1c14730, VAPA_1c30930.
(3) Glycolate + Oxygen <=> Glyoxylate + Hydrogen peroxide (R00475, EC 1.1.3.15). Catalysed by glycolate dehydrogenase FAD-linked subunit: glcD (VAPA_1c02800); glycolate dehydrogenase FAD-binding subunit: glcE (VAPA_1c02810); glycolate dehydrogenase iron-sulfur subunit: glcF (VAPA_1c02820).
(4) Hydrogen peroxide <=> Oxygen. 2 Hydrogen peroxide <=> Oxygen + 2 H2O (R00009, EC 1.11.1.6). Catalysed by catalase: katE (VAPA_1c05820), katA1 (VAPA_2c09130), katA2 (VAPA_2c10530).
(5) From the product of step 3: Glyoxylate + L-Glutamate <=> 2-Oxoglutarate + Glycine. Glycine + 2-Oxoglutarate <=> Glyoxylate + L-Glutamate (R00372, EC 2.6.1.44, 2.6.1.-). Catalysed by alanine-glyoxylate transaminase / serine-glyoxylate transaminase / serine-pyruvate transaminase: VAPA_1c26480; 2-aminoadipate transaminase: VAPA_1c08070, VAPA_1c29810.
Alternative to step 5: Glyoxylate => Glycine. L-Alanine + Glyoxylate <=> Pyruvate + Glycine (R00369, EC 2.6.1.44, 2.6.1.-). Catalysed by alanine-glyoxylate transaminase / serine-glyoxylate transaminase / serine-pyruvate transaminase: VAPA_1c26480; 2-aminoadipate transaminase: VAPA_1c08070, VAPA_1c29810.
(6) Glycine <=> L-Serine. 5,10-Methylenetetrahydrofolate + Glycine + H2O <=> Tetrahydrofolate + L-Serine (R00945, EC 2.1.2.1). Catalysed by glycine hydroxymethyltransferase: glyA (VAPA_1c31680).
(7) L-Serine + Glyoxylate <=> Hydroxypyruvate + Glycine (R00588, EC 2.6.1.45). Catalysed by alanine-glyoxylate transaminase / serine-glyoxylate transaminase / serine-pyruvate transaminase: VAPA_1c26480.
(8) Hydroxypyruvate <=> D-Glycerate. D-Glycerate + NAD+ <=> Hydroxypyruvate + NADH + H+ (R01388, EC 1.1.1.81). Catalysed by glyoxylate/hydroxypyruvate/2-ketogluconate reductase: VAPA_1c18600; glyoxylate/hydroxypyruvate reductase: VAPA_1c48710, VAPA_1c54410, VAPA_2c02650. Alternatively: D-Glycerate + NADP+ <=> Hydroxypyruvate + NADPH + H+ (R01392, EC 1.1.1.79, 1.1.1.81). Catalysed by glyoxylate/hydroxypyruvate/2-ketogluconate reductase: VAPA_1c18600; glyoxylate/hydroxypyruvate reductase: VAPA_1c48710, VAPA_1c54410, VAPA_2c02650.
(9) D-Glycerate <=> 3-Phospho-D-glycerate. Reaction R01514. No gene is listed for this step.
(10) From the product of step 7: Glycine <=> Ammonia. Glycine + Tetrahydrofolate + NAD+ <=> 5,10-Methylenetetrahydrofolate + Ammonia + CO2 + NADH + H+ (R01221, EC 1.4.1.27). Catalysed by glycine cleavage system P protein (glycine dehydrogenase): gcvP (VAPA_1c34100); dihydrolipoyl dehydrogenase: pdhL (VAPA_1c23430), odhL (VAPA_1c23530); glycine cleavage system T protein (aminomethyltransferase): gcvT (VAPA_1c34080); glycine cleavage system H protein: gcvH (VAPA_1c34090).

[C5 isoprenoid biosynthesis, non-mevalonate pathway (module M00096, partly present)]
(1) D-Glyceraldehyde 3-phosphate + Pyruvate <=> 1-Deoxy-D-xylulose 5-phosphate. Pyruvate + D-Glyceraldehyde 3-phosphate <=> 1-Deoxy-D-xylulose 5-phosphate + CO2 (R05636, EC 2.2.1.7). Catalysed by 1-deoxy-D-xylulose-5-phosphate synthase: dxs (VAPA_1c16660).
(2) 1-Deoxy-D-xylulose 5-phosphate <=> 2-C-Methyl-D-erythritol 4-phosphate. 2-C-Methyl-D-erythritol 4-phosphate + NADP+ <=> 1-Deoxy-D-xylulose 5-phosphate + NADPH + H+ (R05688, EC 1.1.1.267). Catalysed by 1-deoxy-D-xylulose-5-phosphate reductoisomerase: dxr (VAPA_1c29470).
(3) 2-C-Methyl-D-erythritol 4-phosphate <=> 4-(Cytidine 5'-diphospho)-2-C-methyl-D-erythritol. 2-C-Methyl-D-erythritol 4-phosphate + CTP <=> 4-(Cytidine 5'-diphospho)-2-C-methyl-D-erythritol + Diphosphate (R05633, EC 2.7.7.60). Catalysed by 2-C-methyl-D-erythritol 4-phosphate cytidylyltransferase: ispD (VAPA_1c29750).
(4) 4-(Cytidine 5'-diphospho)-2-C-methyl-D-erythritol <=> 2-Phospho-4-(cytidine 5'-diphospho)-2-C-methyl-D-erythritol. 4-(Cytidine 5'-diphospho)-2-C-methyl-D-erythritol + ATP <=> 2-Phospho-4-(cytidine 5'-diphospho)-2-C-methyl-D-erythritol + ADP (R05634, EC 2.7.1.148). Catalysed by 4-diphosphocytidyl-2-C-methyl-D-erythritol kinase: ispE (VAPA_1c45130).
(5) 2-Phospho-4-(cytidine 5'-diphospho)-2-C-methyl-D-erythritol <=> 2-C-Methyl-D-erythritol 2,4-cyclodiphosphate. 2-Phospho-4-(cytidine 5'-diphospho)-2-C-methyl-D-erythritol <=> 2-C-Methyl-D-erythritol 2,4-cyclodiphosphate + CMP (R05637, EC 4.6.1.12). Catalysed by 2-C-methyl-D-erythritol 2,4-cyclodiphosphate synthase: ispF (VAPA_1c29740).
(6) 2-C-Methyl-D-erythritol 2,4-cyclodiphosphate <=> 1-Hydroxy-2-methyl-2-butenyl 4-diphosphate. 2-C-Methyl-D-erythritol 2,4-cyclodiphosphate + 2 Reduced ferredoxin <=> 1-Hydroxy-2-methyl-2-butenyl 4-diphosphate + H2O + 2 Oxidized ferredoxin (R08689, EC 1.17.7.1). Catalysed by (E)-4-hydroxy-3-methylbut-2-enyl-diphosphate synthase: ispG (VAPA_1c23670). Alternatively: 1-Hydroxy-2-methyl-2-butenyl 4-diphosphate + H2O + Oxidized flavodoxin <=> 2-C-Methyl-D-erythritol 2,4-cyclodiphosphate + Reduced flavodoxin (R10859, EC 1.17.7.3). Catalysed by (E)-4-hydroxy-3-methylbut-2-enyl-diphosphate synthase: ispG.
(7) 1-Hydroxy-2-methyl-2-butenyl 4-diphosphate <=> Isopentenyl diphosphate. 1-Hydroxy-2-methyl-2-butenyl 4-diphosphate + 2 Reduced ferredoxin + 2 H+ <=> Isopentenyl diphosphate + 2 Oxidized ferredoxin + H2O (R05884, EC 1.17.7.4). Catalysed by 4-hydroxy-3-methylbut-2-en-1-yl diphosphate reductase: ispH (VAPA_1c41790).
(8) Isopentenyl diphosphate <=> Dimethylallyl diphosphate. Reaction R01123. No gene is listed for this step.

[Lysine biosynthesis, DAP aminotransferase pathway, aspartate => lysine (module M00527, partly present)]
(1) L-Aspartate <=> 4-Phospho-L-aspartate. Reaction R00480 (VAPA_1c31540), as in step 1 of module M00018.
(2) 4-Phospho-L-aspartate <=> L-Aspartate 4-semialdehyde. Reaction R02291 (asd), as in step 2 of module M00018.
